L-leucine degradation I in an organism or community that the file does not name
Subsystem of GCA_006742065.1 (dienerlab/2026_strain_course), a genome-scale metabolic model of an organism or community that the file does not name. It holds 11 reactions and 8 genes.

reaction | equation | compartment | EC | gene rule | PMID
L-Leucine:2-oxoglutarate aminotransferase | 2-Oxoglutarate + L-Leucine <-> L-Glutamate + 4MOP | cytosol | 2.6.1.42 | AP019716_1_2564 | -
L-Valine:2-oxoglutarate aminotransferase | 2-Oxoglutarate + L-Valine <-> L-Glutamate + 3-Methyl-2-oxobutanoate | cytosol | 2.6.1.42 | AP019716_1_2564 | -
L-Isoleucine:2-oxoglutarate aminotransferase | 2-Oxoglutarate + L-Isoleucine <-> L-Glutamate + 3MOP | cytosol | 2.6.1.42 | AP019716_1_2564 | -
(S)-3-methyl-2-oxopentanoate:NAD+ 2-oxidoreductase (CoA-methylbutanoylating) | NAD + CoA + 3MOP -> CO2 + NADH + 2-Methylbutyryl-CoA | cytosol | 1.2.1.25 | AP019716_1_1462 | -
3-methyl-2-oxobutanoate:NAD+ oxidoreductase (CoA-mehtylpropanoylating) | NAD + CoA + 3-Methyl-2-oxobutanoate -> CO2 + NADH + Isobutyryl-CoA | cytosol | 1.2.1.25 | AP019716_1_1462 | -
4-methyl-2-oxopentanoate:NAD+ oxidoreductase (CoA-mehtylpropanoylating) | NAD + CoA + 4MOP -> CO2 + NADH + Isovaleryl-CoA | cytosol | 1.2.1.25 | AP019716_1_1462 | -
3-Methylbutanoyl-CoA:(acceptor) 2,3-oxidoreductase | H+ + FAD + Isovaleryl-CoA -> FADH2 + Dimethylacryloyl-CoA | cytosol | 1.3.8.4 | AP019716_1_2097 or AP019716_1_318 | -
3-Methylcrotonoyl-CoA:carbon-dioxide ligase (ADP-forming) | ATP + H2CO3 + Dimethylacryloyl-CoA -> Phosphate + H+ + ADP + 3-Methylglutaconyl-CoA | cytosol | 6.4.1.4 | AP019716_1_1164 or AP019716_1_2526 or AP019716_1_842 | -
(S)-3-Hydroxy-3-methylglutaryl-CoA hydro-lyase (trans-3-methylglutaconyl-CoA-forming) | HMG-CoA <-> H2O + 3-Methylglutaconyl-CoA | cytosol | 4.2.1.18 | AP019716_1_317 | -
(S)-3-hydroxy-3-methylglutaryl-CoA acetoacetate-lyase (acetyl-CoA-forming) | HMG-CoA -> Acetyl-CoA + Acetoacetate | cytosol | 4.1.3.4 | - | -
3-hydroxy-3-(4-methylpent-3-en-1-yl)glutaryl-CoA acetate-lyase (7-methyl-3-oxooct-6-enoyl-CoA-forming) | 3-Hydroxy-3-(4-methylpent-3-en-1-yl)glutaryl-CoA <-> Acetate + 7-Methyl-3-oxo-6-octenoyl-CoA | cytosol | 4.1.3.4 | - | -